Reactions with no subsystem in an organism or community that the file does not name (part 2 of 2)
Subsystem of gapfilled_cpd11416_c0 (C-CoMP-STC/GEM-mit1002), a genome-scale metabolic model of an organism or community that the file does not name. It holds 341 reactions and 235 genes.

reaction | equation | compartment | EC | gene rule | PMID
rxn09069_c0: phosphoadenylyl-sulfate reductase (glutaredoxin) | 3-phosphoadenylylsulfate + glutaredoxin (reduced) <-> Adenosine 3-5-bisphosphate + H+ + Sulfite + glutaredoxin (oxidized) | cytosol | 1.8.4.8 | 473 | -
rxn00137_c0: Adenosine 3',5'-bisphosphate 3'-phosphohydrolase | H2O + Adenosine 3-5-bisphosphate -> Phosphate + AMP | cytosol | 3.1.3.7 | 1233 or 3872 | -
rxn09234_c0: ribonucleoside-diphosphate reductase (UDP) (glutaredoxin) | UDP + glutaredoxin (reduced) <-> H2O + dUDP + glutaredoxin (oxidized) | cytosol | - | 473 | -
rxn09232_c0: ribonucleoside-diphosphate reductase (GDP) (glutaredoxin) | GDP + glutaredoxin (reduced) <-> H2O + dGDP + glutaredoxin (oxidized) | cytosol | - | 473 | -
rxn07438_c0: peptide-methionine:thioredoxin-disulfide S-oxidoreductase | H2O + trdox + Peptide-L-methionine <-> trdrd + Peptide-L-methionine (R)-S-oxide | cytosol | 1.8.4.12 | 2313 | -
rxn05256_c0: AMP,sulfite:thioredoxin-disulfide oxidoreductase(adenosine-5'-phosphosulfate-forming) | APS + trdrd -> AMP + H+ + Sulfite + trdox | cytosol | 1.8.4.10 | 3265 | -
rxn09296_c0: hydrogen peroxide reductase (thioredoxin) | H2O2 + trdrd -> 2 H2O + trdox | cytosol | 1.11.1.- | 2124 | -
rxn12635_c0: aminopeptidase | H2O + Gly-Met <-> Glycine + L-Methionine | cytosol | 3.4.13.18 | 1614 or 1614 or 3567 or 2371 or 1948 or 977 or 3092 or 3178 | -
rxn12845_c0: Gly-Leu aminopeptidase | H2O + Gly-Leu <-> Glycine + L-Leucine | cytosol | 3.4.11.2 | 1614 or 1614 or 3567 or 2371 or 1948 or 977 or 3092 or 3178 | -
rxn12645_c0: methionyl aminopeptidase | H2O + gly-asn-L <-> Glycine + L-Asparagine | cytosol | - | 1614 or 1614 or 3567 or 2371 or 1948 or 977 or 3092 or 3178 | -
rxn00273_c0: Acetyl-CoA:glycine C-acetyltransferase | Acetyl-CoA + Glycine <-> CoA + 2-Amino-acetoacetate | cytosol | 2.3.1.29 | - | -
rxn11130_c0: rxn11130 | NAD + L-Threonine <-> NADH + H+ + 2-Amino-acetoacetate | cytosol | - | - | -
rxn04989_c0: L-phenylalanine,tetrahydrobiopterin:oxygen oxidoreductase(4-hydroxylating) | O2 + L-Phenylalanine + Tetrahydrobiopterin -> L-Tyrosine + 4a-Hydroxytetrahydrobiopterin | cytosol | 1.14.16.1 | 1115 | -
rxn03236_c0: 4a-hydroxytetrahydrobiopterin hydro-lyase | 4a-Hydroxytetrahydrobiopterin <-> H2O + Dihydrobiopterin | cytosol | 4.2.1.96 | 1694 | -
rxn09240_c0: Sulfate adenyltransferase | H2O + ATP + GTP + Sulfate -> Phosphate + PPi + GDP + H+ + APS | cytosol | - | 1232 and 1235 | -
rxn10126_c0: succinate dehyrdogenase | FADH2 + Ubiquinone-8 -> FAD + H+ + Ubiquinol-8 | cytosol | - | 1866 or 1865 | -
rxn05377_c0: 12-methyl-3-hydroxy-tetra-decanoyl-ACP hydro-lyase | 12-methyl-3-hydroxy-tetra-decanoyl-ACP <-> H2O + 12-methyl-trans-tetra-dec-2-enoyl-ACP | cytosol | 4.2.1.0 | 1960 | -
rxn00816_c0: Lactose galactohydrolase | H2O + LACT <-> D-Glucose + Galactose | cytosol | 3.2.1.108, 3.2.1.23 | 225 | -
rxn08129_c0: Amylomaltase (maltohexaose) | Maltose + Maltohexaose <-> D-Glucose + Maltoheptaose | cytosol | 2.4.1.25 | 2317 | -
rxn08137_c0: P1,P5-bis(5'-adenosyl)pentaphosphate nucleotidohydrolase (ATP-forming) | H2O + Bis(5'-adenosyl) pentaphosphate <-> ATP + ADP | cytosol | 3.6.1.61 | 759 | -
rxn05369_c0: 8-methyl-3-hydroxy-decanoyl-ACP hydro-lyase | 8-methyl-3-hydroxy-decanoyl-ACP <-> H2O + 8-methyl-trans-dec-2-enoyl-ACP | cytosol | 4.2.1.0 | 1960 | -
rxn11944_c0: Methyltransferase | S-Adenosyl-L-methionine + Tetrahydropteroyltri-L-glutamate -> S-Adenosyl-homocysteine + H+ + 5-Methyltetrahydropteroyltri-L-glutamate | cytosol | 2.1.1.- | 2265 | -
rxn08296_c0: diacylglycerol kinase (n-C14:1) | ATP + 1,2-Diacyl-sn-glycerol ditetradec-7-enoyl -> ADP + 1,2-ditetradec-7-enoyl-sn-glycerol 3-phosphate | cytosol | 2.7.1.107 | 2042 or 292 | -
rxn08308_c0: CDP-diacylglycerol synthetase (n-C14:1) | CTP + 1,2-ditetradec-7-enoyl-sn-glycerol 3-phosphate -> PPi + H+ + CDP-1,2-ditetradec-7-enoylglycerol | cytosol | 2.7.7.41 | 983 | -
rxn10254_c0: anteisoheptadecanoyl-Diacylglycerol kinase | ATP + 1,2-Dianteisoheptadecanoyl-sn-glycerol <-> ADP + 1,2-dianteisoheptadecanoyl-sn-glycerol 3-phosphate | cytosol | 2.7.1.107 | 2042 or 292 | -
rxn10221_c0: anteisoheptadecanoyl-phosphatidate cytidylyltransferase | CTP + 1,2-dianteisoheptadecanoyl-sn-glycerol 3-phosphate -> PPi + H+ + CDP-1,2-dianteisoheptadecanoylglycerol | cytosol | 2.7.7.41 | 983 | -
rxn05386_c0: 5-methyl-3-hydroxy-hexanoyl-ACP hydro-lyase | 5-methyl-3-hydroxy-hexanoyl-ACP <-> H2O + 5-methyl-trans-hex-2-enoyl-ACP | cytosol | 4.2.1.0 | 1960 or 988 | -
rxn02270_c0: Branched-chain acyl-CoA dehydrogenase | FADH2 + Tiglyl-CoA -> FAD + H+ + 2-Methylbutyryl-CoA | cytosol | 1.3.99.12 | 1899 | -
rxn05390_c0: 7-methyl-3-hydroxy-octanoyl-ACP hydro-lyase | 7-methyl-3-hydroxy-octanoyl-ACP <-> H2O + 7-methyl-trans-oct-2-enoyl-ACP | cytosol | 4.2.1.0 | 988 or 1960 | -
rxn03264_c0: ATP:L-selenomethione S-adenosyltransferase | H2O + ATP + Selenomethionine -> Phosphate + PPi + H+ + Se-Adenosylselenomethionine | cytosol | 2.5.1.6 | 838 | -
rxn10060_c0: NAD kinase (dTTP) | NAD + TTP -> NADP + H+ + dTDP | cytosol | 2.7.1.23 | 1392 | -
rxn10307_c0: palmitoyl-lipoteichoic acid synthesis (n=24), linked, N-acetylglucosamine substituted | 24 UDP-N-acetylglucosamine + Palmitoyllipoteichoic acid (n=24), linked, unsubstituted <-> 24 UDP + Palmitoyllipoteichoic acid (n=24), linked, N-acetyl-D-glucosamine | cytosol | 2.7.8.- | 953 | -
rxn12638_c0: methionyl aminopeptidase | H2O + gly-pro-L -> Glycine + L-Proline | cytosol | - | 1614 or 1614 or 3567 or 2371 or 1948 or 977 or 3092 or 3178 | -
rxn13741_c0: proline oxidase | L-Proline + Ubiquinone-8 -> H+ + 1-Pyrroline-5-carboxylate + Ubiquinol-8 | cytosol | 1.5.1.2 | 617 | -
rxn05248_c0: FACOAL150(anteiso) | ATP + CoA + fa4 -> PPi + AMP + fa4coa | cytosol | 6.2.1.3 | 2502 or 3251 or 2279 or 2454 or 744 or 2455 or 781 | -
rxn08078_c0: N-Acetyl-D-glucosamine(anhydrous)N-Acetylmuramyl-tetrapeptide beta -1,4-N-acetylglucosaminidase | H2O + N-Acetyl-D-glucosamine(anhydrous)N-Acetylmuramyl-tetrapeptide <-> N-Acetyl-D-glucosamine + 1,6-anhydrous-N-Acetylmuramyl-tetrapeptide | cytosol | - | 1578 or 523 | -
rxn08124_c0: anhydrous-N-Acetylmuramyl-tetrapeptide amidase | H2O + 1,6-anhydrous-N-Acetylmuramyl-tetrapeptide <-> L-alanine-D-glutamate-meso-2,6-diaminoheptanedioate-D-alanine + 1,6-anhydrous-N-Acetylmuramate | cytosol | - | 2903 or 3032 or 3670 | -
rxn09360_c0: UDP-N-acetylmuramate:L-alanyl-gamma-D-glutamyl-meso-diaminopimelate-D-alanine ligase | ATP + UDP-MurNAc + L-alanine-D-glutamate-meso-2,6-diaminoheptanedioate-D-alanine -> ADP + Phosphate + H+ + UDP-N-acetylmuramoyl-L-alanyl-D-gamma-glutamyl-meso-2,6-diaminopimelate-D-alanine | cytosol | - | 161 | -
rxn08076_c0: N-Acetyl-D-glucosamine(anhydrous)N-Acetylmuramyl-tetrapeptide amidase | H2O + N-Acetyl-D-glucosamine(anhydrous)N-Acetylmuramyl-tetrapeptide <-> L-alanine-D-glutamate-meso-2,6-diaminoheptanedioate-D-alanine + N-Acetyl-D-glucosamine(anhydrous)N-Acetylmuramic acid | cytosol | - | 3032 or 3670 or 2903 | -
rxn08073_c0: N-Acetyl-D-glucosamine(anhydrous)N-Acetylmuramyl-tripeptide amidase | H2O + N-Acetyl-D-glucosamine(anhydrous)N-Acetylmuramyl-tripeptide <-> L-alanine-D-glutamate-meso-2,6-diaminoheptanedioate + N-Acetyl-D-glucosamine(anhydrous)N-Acetylmuramic acid | cytosol | - | 2903 or 3032 or 3670 | -
rxn08123_c0: anhydrous-N-Acetylmuramyl-tripeptide amidase | H2O + 1,6-anhydrous-N-Acetylmuramyl-tripeptide <-> L-alanine-D-glutamate-meso-2,6-diaminoheptanedioate + 1,6-anhydrous-N-Acetylmuramate | cytosol | - | 2903 or 3032 or 3670 | -
rxn08136_c0: 1,6-anhydrous-N-Acetylmuramate kinase | H2O + ATP + 1,6-anhydrous-N-Acetylmuramate -> ADP + MurNAc 6-phosphate | cytosol | - | 3047 | -
rxn07981_c0: 3-hydroxyacyl-[acyl-carrier-protein] dehydratase (n-C4:0) | (R)-3-Hydroxyacyl-[acyl-carrier protein] <-> H2O + But-2-enoyl-[acyl-carrier protein] | cytosol | 4.2.1.58 | 1960 | -
rxn08792_c0: lactate oxidation | L-Lactate + Ubiquinone-8 -> Pyruvate + Ubiquinol-8 | cytosol | 1.1.2.3 | 3189 or 3602 or 3221 | -
rxn10256_c0: isopentadecanoyl-Diacylglycerol kinase | ATP + 1,2-Diisopentadecanoyl-sn-glycerol <-> ADP + 1,2-diisopentadecanoyl-sn-glycerol 3-phosphate | cytosol | 2.7.1.107 | 2042 or 292 | -
rxn10223_c0: isopentadecanoyl-phosphatidate cytidylyltransferase | CTP + 1,2-diisopentadecanoyl-sn-glycerol 3-phosphate -> PPi + H+ + CDP-1,2-diisopentadecanoylglycerol | cytosol | 2.7.7.41 | 983 | -
rxn10314_c0: anteisopentadecanoyl-lipoteichoic acid synthesis (n=24), linked, N-acetylglucosamine substituted | 24 UDP-N-acetylglucosamine + Anteisopentadecanoyllipoteichoic acid (n=24), linked, unsubstituted <-> 24 UDP + Anteisopentadecanoyllipoteichoic acid (n=24), linked, N-acetyl-D-glucosamine | cytosol | 2.7.8.- | 953 | -
rxn08297_c0: diacylglycerol kinase (n-C16:0) | ATP + 1,2-Diacyl-sn-glycerol dihexadecanoyl -> ADP + 1,2-dihexadecanoyl-sn-glycerol 3-phosphate | cytosol | 2.7.1.107 | 2042 or 292 | -
rxn08309_c0: CDP-diacylglycerol synthetase (n-C16:0) | CTP + 1,2-dihexadecanoyl-sn-glycerol 3-phosphate -> PPi + H+ + CDP-1,2-dihexadecanoylglycerol | cytosol | 2.7.7.41 | 983 | -
rxn03406_c0: Undecaprenyl-diphospho-N-acetylmuramoyl-(N-acetylglucosamine)- | ATP + NH3 + Undecaprenyl-diphospho-N-acetylmuramoyl-(N-acetylglucosamine)-L-alanyl-D-glutamyl-L-lysyl-D-alanyl-D-alanine -> ADP + Phosphate + H+ + Undecaprenyl-diphospho-N-acetylmuramoyl-(N-acetylglucosamine)-L-alanyl-D-glutaminyl-L-lysyl-D-alanyl-D-alanine | cytosol | 6.3.1.2 | 3079 | -
rxn05398_c0: 11-methyl-3-hydroxy-dodecanoyl-ACP hydro-lyase | 11-methyl-3-hydroxy-dodecanoyl-ACP <-> H2O + 11-methyl-trans-dodec-2-enoyl-ACP | cytosol | 4.2.1.0 | 1960 or 988 | -
rxn09562_c0: guanylate kinase (GMP:dATP) | H+ + dATP + GMP <-> GDP + dADP | cytosol | - | 101 | -
rxn05365_c0: 6-methyl-3-hydroxy-octanoyl-ACP hydro-lyase | 6-methyl-3-hydroxy-octanoyl-ACP <-> H2O + 6-methyl-trans-oct-2-enoyl-ACP | cytosol | 4.2.1.0 | 1960 | -
rxn07976_c0: 3-hydroxyacyl-[acyl-carrier-protein] dehydratase (n-C12:1) | (R)-3-hydroxy-cis-dodec-5-enoyl-[acyl-carrier protein] <-> H2O + trans-3-cis-5-dodecenoyl-[acyl-carrier protein] | cytosol | 4.2.1.61 | 988 or 1960 | -
rxn08893_c0: murein D,D-carboxypeptidase (murein5p4p) (periplasm) | H2O + two linked disacharide pentapeptide and tetrapeptide murein units (uncrosslinked, middle of chain) <-> D-Alanine + two linked disacharide tetrapeptide murein units (uncrosslinked, middle of chain) | cytosol | 3.4.16.4 | 1771 or 1826 | -
rxn08890_c0: murein D,D-carboxypeptidase (murein5px4p) (periplasm) | H2O + two disacharide linked murein units, pentapeptide crosslinked tetrapeptide (A2pm->D-ala) (middle of chain) <-> D-Alanine + two disacharide linked murein units, tetrapeptide corsslinked tetrapeptide (A2pm->D-ala) (middle of chain) | cytosol | 3.4.16.4 | 1771 or 1826 | -
rxn08895_c0: murein D,D-endopeptidase (murein4px4p) (periplasm) | H2O + two disacharide linked murein units, tetrapeptide corsslinked tetrapeptide (A2pm->D-ala) (middle of chain) <-> two linked disacharide tetrapeptide murein units (uncrosslinked, middle of chain) | cytosol | - | 1771 or 1826 | -
rxn07980_c0: 3-hydroxyacyl-[acyl-carrier-protein] dehydratase (n-C18:1) | (R)-3-hydroxy-cis-vacc-11-enoyl-[acyl-carrier protein] <-> H2O + trans-3-cis-11-vacceoyl-[acyl-carrier protein] | cytosol | 4.2.1.61 | 1960 | -
rxn00058_c0: Ferrocytochrome-c:oxygen oxidoreductase | O2 + 4 H+ + 4 Cytochrome c2+ -> 2 H2O + 4 Cytochrome c3+ | cytosol | 1.7.2.1, 1.9.3.1 | 4027 or 3914 or 3911 or 4028 or 4028 or 3913 | -
rxn05381_c0: 14-methyl-3-hydroxy-hexa-decanoyl-ACP hydro-lyase | 14-methyl-3-hydroxy-hexa-decanoyl-ACP <-> H2O + 14-methyl-trans-hexa-dec-2-enoyl-ACP | cytosol | 4.2.1.0 | 988 or 1960 | -
rxn05735_c0: aldehyde dehydrogenase (aminoacetaldehyde, NAD) | H2O + NAD + Aminoacetaldehyde -> NADH + Glycine + 2 H+ | cytosol | - | 517 or 3212 | -
rxn01133_c0: Acetyl-CoA:maltose O-acetyltransferase | Acetyl-CoA + Maltose -> CoA + Acetyl-maltose | cytosol | 2.3.1.79 | 1384 | -
rxn12643_c0: aminopeptidase | H2O + Ala-Leu -> L-Alanine + L-Leucine | cytosol | 3.4.13.18 | 1614 or 1614 or 3567 or 2371 or 1948 or 977 or 3092 or 3178 | -
rxn05406_c0: 15-methyl-3-hydroxy-hexa-decanoyl-ACP hydro-lyase | 15-methyl-3-hydroxy-hexa-decanoyl-ACP <-> H2O + 15-methyl-trans-hexa-dec-2-enoyl-ACP | cytosol | 4.2.1.0 | 1960 or 988 | -
rxn05251_c0: FACOAL170(anteiso) | ATP + CoA + fa12 -> PPi + AMP + fa12coa | cytosol | 6.2.1.3 | 2502 or 3251 or 2279 or 2454 or 744 or 2455 or 781 | -
rxn08442_c0: fatty-acid-CoA thioesterase (tetradecenoate) | H2O + Tetradecenoyl-CoA -> CoA + 2 H+ + tetradecenoate | cytosol | - | 1938 | -
rxn07978_c0: 3-hydroxyacyl-[acyl-carrier-protein] dehydratase (n-C16:1) | (R)-3-hydroxy-cis-palm-9-eoyl-[acyl-carrier protein] <-> H2O + trans-3-cis-9-palmitoleoyl-[acyl-carrier protein] | cytosol | 4.2.1.61 | 1960 | -
rxn09176_c0: polyphosphate kinase | ATP + Phosphate <-> ADP + PPi | cytosol | 2.7.4.1 | 850 | -
rxn03269_c0: dTDP-6-deoxy-L-mannose:NADP+ 4-oxidoreductase | NADP + GDP-L-rhamnose <-> NADPH + H+ + GDP-4-oxo-L-rhamnose | cytosol | 1.1.1.133 | 3442 | -
rxn05734_c0: aldehyde dehydrogenase (glyoxylate, NAD) | H2O + NAD + Glyoxalate <-> NADH + 2 H+ + Oxalate | cytosol | - | 517 or 3212 | -
rxn10258_c0: isohexadecanoyl-Diacylglycerol kinase | ATP + 1,2-Diisohexadecanoyl-sn-glycerol -> ADP + 1,2-diisohexadecanoyl-sn-glycerol 3-phosphate | cytosol | 2.7.1.107 | 2042 or 292 | -
rxn10225_c0: isohexadecanoyl-phosphatidate cytidylyltransferase | CTP + 1,2-diisohexadecanoyl-sn-glycerol 3-phosphate -> PPi + H+ + CDP-1,2-diisohexadecanoylglycerol | cytosol | 2.7.7.41 | 983 | -
rxn08847_c0: Lysophospholipase L2 (2-acylglycerophosphoglycerol, n-C14:1) | H2O + 2-Acyl-sn-glycero-3-phosphoglycerol tetradec-7-enoyl -> H+ + Glycerophosphoglycerol + tetradecenoate | cytosol | 3.1.1.5 | 465 or 1262 or 2939 | -
rxn08299_c0: diacylglycerol kinase (n-C18:0) | ATP + 1,2-Diacyl-sn-glycerol dioctadecanoyl -> ADP + 1,2-dioctadecanoyl-sn-glycerol 3-phosphate | cytosol | 2.7.1.107 | 2042 or 292 | -
rxn08311_c0: CDP-diacylglycerol synthetase (n-C18:0) | CTP + 1,2-dioctadecanoyl-sn-glycerol 3-phosphate -> PPi + H+ + CDP-1,2-dioctadecanoylglycerol | cytosol | 2.7.7.41 | 983 | -
rxn00066_c0: NADH:hydrogen-peroxide oxidoreductase | NADH + H2O2 + H+ -> 2 H2O + NAD | cytosol | 1.11.1.1 | 1711 or 1710 | -
rxn01103_c0: 3-Phospho-D-glyceroyl phosphate phosphohydrolase | H2O + 1,3-Bisphospho-D-glycerate -> Phosphate + H+ + 3-Phosphoglycerate | cytosol | 3.6.1.7 | 272 | -
rxn00547_c0: ATP:D-fructose 6-phosphotransferase | ATP + D-Fructose -> ADP + H+ + D-fructose-6-phosphate | cytosol | 2.7.1.1, 2.7.1.4 | 3649 | -
rxn00559_c0: D-mannose-6-phosphate aldose-ketose-isomerase | D-mannose-6-phosphate <-> D-fructose-6-phosphate | cytosol | 5.3.1.8 | 1542 or 3464 | -
rxn00558_c0: D-glucose-6-phosphate aldose-ketose-isomerase | D-glucose-6-phosphate <-> D-fructose-6-phosphate | cytosol | 5.3.1.9 | 2977 | -
rxn00551_c0: diphosphate:D-fructose-6-phosphate 1-phosphotransferase | PPi + D-fructose-6-phosphate <-> Phosphate + H+ + D-fructose-1,6-bisphosphate | cytosol | 2.7.1.90 | - | -
rxn05402_c0: 13-methyl-3-hydroxy-tetra-decanoyl-ACP hydro-lyase | 13-methyl-3-hydroxy-tetra-decanoyl-ACP <-> H2O + 13-methyl-trans-tetra-dec-2-enoyl-ACP | cytosol | 4.2.1.0 | 1960 | -
rxn10253_c0: isoheptadecanoyl-Diacylglycerol kinase | ATP + 1,2-Diisoheptadecanoyl-sn-glycerol <-> ADP + 1,2-diisoheptadecanoyl-sn-glycerol 3-phosphate | cytosol | 2.7.1.107 | 2042 or 292 | -
rxn10220_c0: isoheptadecanoyl-phosphatidate cytidylyltransferase | CTP + 1,2-diisoheptadecanoyl-sn-glycerol 3-phosphate -> PPi + H+ + CDP-1,2-diisoheptadecanoylglycerol | cytosol | 2.7.7.41 | 983 | -
rxn07979_c0: 3-hydroxyacyl-[acyl-carrier-protein] dehydratase (n-C18:0) | R-3-Hydroxyoctadecanoyl-acyl-carrierprotein- <-> H2O + trans-octadec-2-enoyl-[acyl-carrier protein] | cytosol | 4.2.1.61 | 988 | -
rxn05373_c0: 10-methyl-3-hydroxy-dodecanoyl-ACP hydro-lyase | 10-methyl-3-hydroxy-dodecanoyl-ACP <-> H2O + 10-methyl-trans-dodec-2-enoyl-ACP | cytosol | 4.2.1.0 | 988 or 1960 | -
rxn05460_c0: 3-Oxooctodecanoyl-ACP:malonyl-[acyl-carrier-protein] C-acyltransferase (decarboxylating) | hexadecanoyl-acp + Malonyl-acyl-carrierprotein- -> CO2 + ACP + 3-Oxooctodecanoyl-ACP | cytosol | 2.3.1.0 | 2453 or 1666 | -
rxn05461_c0: 3-Hydroxyoctodecanoyl-ACP:NADP+ oxidoreductase | NADPH + H+ + 3-Oxooctodecanoyl-ACP <-> NADP + 3-Hydroxyoctodecanoyl-ACP | cytosol | 1.1.1.0 | 1664 | -
rxn05462_c0: trans-Octodec-2-enoyl-ACP hydro-lyase | 3-Hydroxyoctodecanoyl-ACP <-> H2O + trans-Octodec-2-enoyl-ACP | cytosol | 4.2.1.0 | 988 | -
rxn05464_c0: trans-Octodec-2-enoyl-ACP:NAD+ oxidoreductase (A-specific) | NADH + H+ + trans-Octodec-2-enoyl-ACP -> NAD + Octodecanoyl-ACP | cytosol | 1.3.1.0 | - | -
rxn10313_c0: isopentadecanoyl-lipoteichoic acid synthesis (n=24), linked, N-acetylglucosamine substituted | 24 UDP-N-acetylglucosamine + Isopentadecanoyllipoteichoic acid (n=24), linked, unsubstituted <-> 24 UDP + Isopentadecanoyllipoteichoic acid (n=24), linked, N-acetyl-D-glucosamine | cytosol | 2.7.8.- | 953 | -
rxn03990_c0: nitric oxide, NAD(P)H2:oxygen oxidoreductase | NADH + 2 O2 + 2 NO -> NAD + H+ + 2 Nitrate | cytosol | 1.14.12.17 | 3138 | -
rxn10257_c0: anteisopentadecanoyl-Diacylglycerol kinase | ATP + 1,2-Dianteisopentadecanoyl-sn-glycerol <-> ADP + 1,2-dianteisopentadecanoyl-sn-glycerol 3-phosphate | cytosol | 2.7.1.107 | 2042 or 292 | -
rxn10224_c0: anteisopentadecanoyl-phosphatidate cytidylyltransferase | CTP + 1,2-dianteisopentadecanoyl-sn-glycerol 3-phosphate -> PPi + H+ + CDP-1,2-dianteisopentadecanoylglycerol | cytosol | 2.7.7.41 | 983 | -
rxn05394_c0: 9-methyl-3-hydroxy-decanoyl-ACP hydro-lyase | 9-methyl-3-hydroxy-decanoyl-ACP <-> H2O + 9-methyl-trans-dec-2-enoyl-ACP | cytosol | 4.2.1.0 | 1960 | -
rxn08840_c0: Lysophospholipase L2 (2-acylglycerophosphoethanolamine, n-C14:1) | H2O + 2-Acyl-sn-glycero-3-phosphoethanolamine tetradec-7-enoyl -> H+ + Glycerophosphoethanolamine + tetradecenoate | cytosol | 3.1.1.5 | 465 or 1262 or 2939 | -
rxn05247_c0: FACOAL140(ISO) | ATP + CoA + fa1 -> PPi + AMP + fa1coa | cytosol | 6.2.1.3 | 2502 or 3251 or 2279 or 2454 or 744 or 2455 or 781 | -
rxn03991_c0: nitric oxide, NADPH2:oxygen oxidoreductase | NADPH + 2 O2 + 2 NO -> NADP + H+ + 2 Nitrate | cytosol | 1.14.12.17 | 3138 | -
rxn03892_c0: PPTT | Isopentenyldiphosphate + pendp -> PPi + H+ + all-trans-Hexaprenyl diphosphate | cytosol | 2.5.1.-, 2.5.1.33 | 559 | -
rxn03891_c0: trans-hexaprenyltranstransferase | Isopentenyldiphosphate + all-trans-Hexaprenyl diphosphate -> PPi + H+ + all-trans-Heptaprenyl diphosphate | cytosol | 2.5.1.-, 2.5.1.30 | 559 | -
rxn05252_c0: FACOAL170(ISO) | ATP + CoA + fa11 -> PPi + AMP + fa11coa | cytosol | 6.2.1.3 | 2502 or 3251 or 2279 or 2454 or 744 or 2455 or 781 | -
rxn08808_c0: Lysophospholipase L1 (2-acylglycerophosphoethanolamine, n-C18:0) (periplasm) | H2O + H+ + L-2-Lysophosphatidylethanolamine -> Glycerophosphoethanolamine + ocdca | cytosol | 3.1.1.5 | 465 or 1262 or 2939 | -
rxn05361_c0: 4-methyl-3-hydroxy-hexanoyl-ACP hydro-lyase | 4-methyl-3-hydroxy-hexanoyl-ACP <-> H2O + 4-methyl-trans-hex-2-enoyl-ACP | cytosol | 4.2.1.0 | 988 or 1960 | -
rxn10309_c0: stearoyl-lipoteichoic acid synthesis (n=24), linked, N-acetylglucosamine substituted | 24 UDP-N-acetylglucosamine + Stearoyllipoteichoic acid (n=24), linked, unsubstituted <-> 24 UDP + Stearoyllipoteichoic acid (n=24), linked, N-acetyl-D-glucosamine | cytosol | 2.7.8.- | 953 | -
rxn05249_c0: FACOAL150(ISO) | ATP + CoA + fa3 -> PPi + AMP + fa3coa | cytosol | 6.2.1.3 | 2502 or 3251 or 2279 or 2454 or 744 or 2455 or 781 | -
rxn01480_c0: 3-Hydroxy-2-methylpropanoate:NAD+ oxidoreductase | NAD + 3-Hydroxyisobutyrate <-> NADH + H+ + 3-Oxo-2-methylpropanoate | cytosol | 1.1.1.31 | 1681 or 1248 or 555 or 3218 | -
rxn00671_c0: 2-Methyl-3-oxopropanoate:NAD+ oxidoreductase (CoA-propanoylating) | NAD + CoA + 3-Oxo-2-methylpropanoate <-> NADH + CO2 + Propionyl-CoA | cytosol | 1.2.1.27 | 3217 | -
rxn01241_c0: Dihydrolipoamide:NAD+ oxidoreductase | NAD + Dihydrolipoamide <-> NADH + H+ + Lipoamide | cytosol | 1.8.1.4 | 2898 | -
rxn10315_c0: isohexadecanoyl-lipoteichoic acid synthesis (n=24), linked, N-acetylglucosamine substituted | 24 UDP-N-acetylglucosamine + Isohexadecanoyllipoteichoic acid (n=24), linked, unsubstituted <-> 24 UDP + Isohexadecanoyllipoteichoic acid (n=24), linked, N-acetyl-D-glucosamine | cytosol | 2.7.8.- | 953 | -
rxn08819_c0: Lysophospholipase L2 (2-acylglycerophosphotidate, n-C14:1) | H2O + 2-tetradec-7-enoyl-sn-glycerol 3-phosphate -> 2 H+ + Glycerol-3-phosphate + tetradecenoate | cytosol | 3.1.1.5 | 465 or 1262 or 2939 | -
rxn08898_c0: murein D,D-endopeptidase (murein4px4px4p) (periplasm) | H2O + three disacharide linked murein units (tetrapeptide crosslinked tetrapeptide (A2pm->D-ala) & tetrapeptide corsslinked tetrapeptide (A2pm->D-ala)) (middle of chain) <-> three disacharide linked murein units (tetrapeptide crosslinked tetrapeptide (A2pm->D-ala), one uncrosslinked tetrapaptide) (middle of chain) | cytosol | - | 1771 or 1826 | -
rxn08294_c0: diacylglycerol kinase (n-C12:0) | ATP + 1,2-Diacyl-sn-glycerol didodecanoyl -> ADP + 1,2-didodecanoyl-sn-glycerol 3-phosphate | cytosol | 2.7.1.107 | 2042 or 292 | -
rxn08306_c0: CDP-diacylglycerol synthetase (n-C12:0) | CTP + 1,2-didodecanoyl-sn-glycerol 3-phosphate -> PPi + H+ + CDP-1,2-didodecanoylglycerol | cytosol | 2.7.7.41 | 983 | -
rxn09012_c0: nucleoside-triphosphatase (XTP) | H2O + XTP -> Phosphate + H+ + XDP | cytosol | 3.6.1.-, 3.6.1.15 | 3869 | -
rxn08667_c0: Gp4G hydrolase | H2O + GppppG <-> 2 GDP | cytosol | - | 759 | -
rxn01285_c0: (R,R)-tartrate carboxy-lyase (D-glycerate-forming) | H+ + Tartrate -> CO2 + Glycerate | cytosol | 4.1.1.73 | 2019 | -
rxn03409_c0: Undecaprenyl-diphospho-N-acetylmuramoyl-(N-acetylglucosamine)- | ATP + NH3 + Undecaprenyl-diphospho-N-acetylmuramoyl--N-acetylglucosamine-L-ala-D-glu-meso-2-6-diaminopimeloyl-D-ala-D-ala -> ADP + Phosphate + H+ + Undecaprenyl-diphospho-N-acetylmuramoyl-(N-acetylglucosamine)-L-alanyl-D-glutaminyl-meso-2,6-diaminopimeloyl-D-alanyl-D-alanine | cytosol | 6.3.1.2 | 3079 | -
rxn08942_c0: Maltodextrin phosphorylase (maltohexaose) | Phosphate + Maltohexaose <-> Glucose-1-phosphate + Maltopentaose | cytosol | - | 1473 | -
rxn08941_c0: Maltodextrin phosphorylase (maltopentaose) | Phosphate + Maltopentaose <-> Glucose-1-phosphate + Maltotetraose | cytosol | - | 1473 | -
rxn05740_c0: 1,4-alpha-glucan-branching enzyme | Phosphate + Glycogen <-> Glucose-1-phosphate + glycogen(n-1) | cytosol | - | 1473 | -
rxn08615_c0: glycogen synthase (ADPGlc) | ADPglucose + glycogen(n-1) <-> ADP + Glycogen | cytosol | 2.4.1.21 | 228 | -
rxn07977_c0: 3-hydroxyacyl-[acyl-carrier-protein] dehydratase (n-C14:1) | (R)-3-hydroxy-cis-myristol-7-eoyl-[acyl-carrier protein] <-> H2O + trans-3-cis-7-myristoleoyl-[acyl-carrier protein] | cytosol | 4.2.1.61 | 988 or 1960 | -
rxn00231_c0: Acetamide amidohydrolase | H2O + Acetamide -> NH3 + Acetate | cytosol | 3.5.1.4 | 3639 | -
rxn10308_c0: myristoyl-lipoteichoic acid synthesis (n=24), linked, N-acetylglucosamine substituted | 24 UDP-N-acetylglucosamine + Myristoyllipoteichoic acid (n=24), linked, unsubstituted <-> 24 UDP + Myristoyllipoteichoic acid (n=24), linked, N-acetyl-D-glucosamine | cytosol | 2.7.8.- | 953 | -
rxn06526_c0: protein-dithiol:NADP+ oxidoreductase | NADP + Protein dithiol <-> NADPH + H+ + Protein disulfide | cytosol | 1.8.1.8 | 3818 | -
rxn00950_c0: Cystathionine L-homocysteine-lyase (deaminating) | H2O + Cystathionine -> NH3 + Pyruvate + Homocysteine | cytosol | 4.4.1.8 | 3075 | -
rxn08131_c0: 4-amino-2-methyl-5-phosphomethylpyrimidine synthetase | H2O + NAD + AIR <-> NADH + 2 Formate + 4 H+ + 4-Amino-5-phosphomethyl-2-methylpyrimidine | cytosol | - | 92 | -
rxn10255_c0: isotetradecanoyl-Diacylglycerol kinase | ATP + 1,2-Diisotetradecanoyl-sn-glycerol <-> ADP + 1,2-diisotetradecanoyl-sn-glycerol 3-phosphate | cytosol | 2.7.1.107 | 2042 or 292 | -
rxn10222_c0: isotetradecanoyl-phosphatidate cytidylyltransferase | CTP + 1,2-diisotetradecanoyl-sn-glycerol 3-phosphate -> PPi + H+ + CDP-1,2-diisotetradecanoylglycerol | cytosol | 2.7.7.41 | 983 | -
rxn10312_c0: isotetradecanoyl-lipoteichoic acid synthesis (n=24), linked, N-acetylglucosamine substituted | 24 UDP-N-acetylglucosamine + Isotetradecanoyllipoteichoic acid (n=24), linked, unsubstituted <-> 24 UDP + Isotetradecanoyllipoteichoic acid (n=24), linked, N-acetyl-D-glucosamine | cytosol | 2.7.8.- | 953 | -
rxn00104_c0: polyphosphate kinase | ATP + PPi + H+ <-> ADP + Triphosphate | cytosol | 2.7.4.1 | 850 | -
rxn00106_c0: Triphosphate phosphohydrolase | H2O + Triphosphate -> Phosphate + PPi + 2 H+ | cytosol | 3.6.1.1, 3.6.1.25 | 624 | -
rxn10052_c0: adenylate kinase (Inorganic triphosphate) | AMP + Triphosphate <-> ADP + PPi | cytosol | - | 2561 | -
rxn42230_c0 | 2 ATP + Reduced-Flavoproteins + 2 Cbi(II) <-> 3 H+ + 2 Triphosphate + 2 Adenosyl cobinamide + Oxidized-Flavoproteins | cytosol | 2.5.1.17 | 1579 | -
rxn09014_c0: Nucleoside triphosphate pyrophosphorylase (dttp) | H2O + TTP -> PPi + 2 H+ + dTMP | cytosol | 3.6.1.- | 775 | -
rxn08295_c0: diacylglycerol kinase (n-C14:0) | ATP + 1,2-Diacyl-sn-glycerol ditetradecanoyl -> ADP + 1,2-ditetradecanoyl-sn-glycerol 3-phosphate | cytosol | 2.7.1.107 | 2042 or 292 | -
rxn03194_c0: (S)-2-Aceto-2-hydroxybutanoate pyruvate-lyase (carboxylating) | 2-Oxobutyrate + 2-Hydroxyethyl-ThPP <-> TPP + 2-Aceto-2-hydroxybutanoate | cytosol | 2.2.1.6 | 488 and 487 | -
rxn11663_c0: 4-(phosphonooxy)threonine:NAD oxidoreductase | NAD + 4-(Phosphonooxy)-threonine -> NADH + CO2 + 3-Amino-2-oxopropyl phosphate | cytosol | 1.1.1.262 | 762 | -
rxn08298_c0: diacylglycerol kinase (n-C16:1) | ATP + 1,2-Diacyl-sn-glycerol dihexadec-9-enoyl -> ADP + 1,2-dihexadec-9-enoyl-sn-glycerol 3-phosphate | cytosol | 2.7.1.107 | 2042 or 292 | -
rxn08310_c0: CDP-diacylglycerol synthetase (n-C16:1) | CTP + 1,2-dihexadec-9-enoyl-sn-glycerol 3-phosphate -> PPi + H+ + CDP-1,2-dihexadec-9-enoylglycerol | cytosol | 2.7.7.41 | 983 | -
rxn04132_c0: rxn04132 | H2O + 5-Hydroxyisourate -> CO2 + H+ + (R)-Allantoin | cytosol | - | - | -
rxn04133_c0: rxn04133 | H2O + 5-Hydroxyisourate -> CO2 + H+ + Allantoin | cytosol | - | - | -
rxn23589_c0: RXN-13329 | NH3 + Glyoxalate -> H2O + Iminoglycine | cytosol | - | - | -
rxn08502_e0: enterobactin Fe(III) binding (spontaneous) | Enterobactin + fe3 -> Fe-enterochlin | extracellular | - | - | -
rxn05294_c0: DNA synthesis | 0.516638 dATP + 0.516638 dGTP + 0.516638 dCTP + 0.516638 TTP -> DNA + 2.06655 PPi | cytosol | - | 3091 or 714 or 1627 or 3393 or 3826 or 3249 or (1637 and 184 and 992 and 1381 and 3 and 3545 and 1778 and 2108 and 1380 and 1 and 1843 and 1670 and 2568) | -
rxn05295_c0: mRNA synthesis | 0.524496 ATP + 0.644609 GTP + 0.400378 CTP + 0.432409 UTP -> mRNA + 2.00189 PPi | cytosol | - | (3612 or 3611) and 2623 and 713 and 3468 and (3612 or 3611) and 1698 and 2457 | -
bio2: biomass | ATP + H2O -> H+ + ADP + Phosphate | cytosol | - | - | -
rxn04969_c0: benzoate,NADH:oxygen oxidoreductase (1,2-hydroxylating) | NADH + O2 + H+ + Benzoate -> NAD + 1,2-Dihydroxycyclohexa-3,5-diene-1-carboxylate | cytosol | 1.14.12.10 | - | -
rxn00591_c0: 1,6-dihydroxycyclohexa-2,4-diene-1-carboxylate:NAD+ oxidoreductase | NAD + 1,2-Dihydroxycyclohexa-3,5-diene-1-carboxylate -> NADH + CO2 + Catechol | cytosol | 1.3.1.25 | - | -
rxn04943_c0: L-iditol:NAD+ 2-oxidoreductase | NAD + L-Iditol <-> NADH + H+ + L-Sorbose | cytosol | 1.1.1.14 | - | -
rxn00973_c0: citrate hydroxymutase | Citrate <-> Isocitrate | cytosol | 4.2.1.3 | - | -
rxn06550_c0: [Pyruvate kinase] phosphate phosphohydrolase | H2O + [Pyruvate kinase] phosphate <-> Phosphate + H+ + [Pyruvate kinase] | cytosol | 3.1.3.49 | - | -
rxn01141_c0: N,N-Dimethylglycine:oxygen oxidoreductase (demethylating) | H2O + O2 + Dimethylglycine -> H2O2 + Formaldehyde + Sarcosine | cytosol | 1.5.3.10 | - | -
rxn02850_c0: (+/-)-trans-acenaphthene-1,2-diol:NADP+ oxidoreductase | 2 NADP + (+/-)-trans-Acenaphthene-1,2-diol <-> 2 NADPH + 2 H+ + Acenaphthoquinone | cytosol | 1.10.1.1 | - | -
rxn06680_c0: ATP:[isocitrate dehydrogenase (NADP+)] phosphotransferase | ATP + [Isocitrate dehydrogenase (NADP+)] <-> ADP + H+ + [Isocitrate dehydrogenase (NADP+)] phosphate | cytosol | 2.7.11.5 | - | -
rxn02898_c0: O-Succinylbenzoyl-CoA 1,4-dihydroxy-2-naphthoate-lyase | Succinylbenzoyl-CoA -> CoA + 1-4-Dihydroxy-2-naphthoate | cytosol | 4.1.3.36 | - | -
rxn08708_c0: LPS heptose kinase I (LPS core synthesis) | heptosyl-heptosyl-kdo2-lipidA + ATP -> phospho-heptosyl-heptosyl-kdo2-lipidA + ADP + 4 H+ | cytosol | - | - | -
rxn08712_c0: heptosyltransferase III (LPS core synthesis) | ADP-L-glycero-D-manno-heptose + phospho-heptosyl-heptosyl-kdo2-lipidA -> ADP + heptosyl-phospho-heptosyl-heptosyl-kdo2-lipidA | cytosol | - | - | -
rxn08709_c0: LPS heptose kinase II (LPS core synthesis) | heptosyl-phospho-heptosyl-heptosyl-kdo2-lipidA + ATP -> phospho-heptosyl-phospho-heptosyl-heptosyl-kdo2-lipidA + ADP + H+ | cytosol | - | - | -
rxn08954_c0: 3-deoxy-D-manno-octulosonic acid transferase III (LPS core biosynthesis) | CMP-KDO + phospho-heptosyl-phospho-heptosyl-heptosyl-kdo2-lipidA -> CMP + H+ + kdo-phospho-heptosyl-phospho-heptosyl-heptosyl-kdo2-lipidA | cytosol | - | - | -
rxn09225_c0: rhamnosyltransferase I (LPS core biosynthesis) | kdo-phospho-heptosyl-phospho-heptosyl-heptosyl-kdo2-lipidA + 4 H+ + dTDP-rhamnose -> inner core oligosaccharide lipid A + dTDP | cytosol | - | - | -
rxn08618_c0: glucosyltransferase I (LPS core synthesis) | UDP-glucose + inner core oligosaccharide lipid A -> UDP + 4 H+ + glucosyl-inner core oligosaccharide lipid A | cytosol | - | - | -
rxn08583_c0: galactosyltransferase I (LPS core synthesis) | glucosyl-inner core oligosaccharide lipid A + UDP-glucose -> galactosyl-glucosyl-inner core oligosaccharide lipid A + UDP | cytosol | - | - | -
rxn08619_c0: glucosyltransferase II (LPS core synthesis) | UDP-glucose + galactosyl-glucosyl-inner core oligosaccharide lipid A -> UDP + glucosyl-galactosyl-glucosyl-inner core oligosaccharide lipid A | cytosol | - | - | -
rxn08620_c0: glucosyltransferase III (LPS core synthesis) | glucosyl-galactosyl-glucosyl-inner core oligosaccharide lipid A + UDP-glucose -> UDP + glucosyl-glucosyl-galactosyl-glucosyl-inner core oligosaccharide lipid A | cytosol | - | - | -
rxn08713_c0: heptosyltransferase IV (LPS core synthesis) | glucosyl-glucosyl-galactosyl-glucosyl-inner core oligosaccharide lipid A + ADP-L-glycero-D-manno-heptose -> ADP + core oligosaccharide lipid A | cytosol | - | - | -
rxn11279_c0: riboflavin synthase alpha chain | 5-Amino-6--5-phosphoribitylaminouracil + 4--1-D-Ribitylamino-5-aminouracil -> Phosphate + 2 6-7-Dimethyl-8--1-D-ribityllumazine | cytosol | - | - | -
rxn12939_c0: 3-oxoacyl-[acyl-carrier-protein] reductase | NADPH + H+ + 3-Oxohexanoyl-[acp] -> 3-hydroxyhexanoyl-acp + NADP | cytosol | - | - | -
rxn12928_c0: 3-hydroxyacyl-[acyl-carrier-protein] dehydrase | 3-hydroxyhexanoyl-acp -> H2O + (2E)-Hexenoyl-[acp] | cytosol | - | - | -
rxn12938_c0: 3-oxoacyl-[acyl-carrier-protein] reductase | NADPH + H+ + Acetoacetyl-ACP -> 3-hydroxybutanoyl-acp + NADP | cytosol | - | - | -
rxn12927_c0: 3-hydroxyacyl-[acyl-carrier-protein] dehydrase | 3-hydroxybutanoyl-acp -> trans-but-2-enoyl-ACP + H2O | cytosol | - | - | -
rxn12921_c0: Enoyl-[acyl-carrier protein] reductase [NADPH, B-specific], mitochondrial | NADPH + H+ + trans-but-2-enoyl-ACP -> NADP + Butyryl-ACP | cytosol | - | - | -
rxn12944_c0: 3-oxoacyl-[acyl-carrier-protein] reductase | NADPH + H+ + 3-oxohexadecanoyl-acp -> 3-hydroxypalmitoyl-acp + NADP | cytosol | - | - | -
rxn12994_c0: 3-hydroxyacyl-thioester dehydratase | 3-hydroxypalmitoyl-acp -> H2O + (2E)-Hexadecenoyl-[acp] | cytosol | - | - | -
rxn12942_c0: 3-oxoacyl-[acyl-carrier-protein] reductase | NADPH + H+ + 3-oxododecanoyl-acp -> NADP + 3-hydroxydodecanoyl-acp | cytosol | - | - | -
rxn12932_c0: 3-hydroxyacyl-[acyl-carrier-protein] dehydrase | 3-hydroxydodecanoyl-acp -> H2O + (2E)-Dodecenoyl-[acp] | cytosol | - | - | -
rxn30917_c0: RXN-7678 | NADP + Chlorophyll b -> NADPH + O2 + 7(1)-Hydroxychlorophyll a | cytosol | - | - | -
rxn47493_c0 | NH3 + phosphoribulosylformimino-AICAR-phosphate -> H2O + H+ + D-erythro-imidazol-glycerol-phosphate + AICAR | cytosol | - | - | -
rxn06672_c0: biotin-carboxyl-carrier-protein:carbon-dioxide ligase (ADP-forming) | ATP + H2CO3 + Holo-[carboxylase] -> ADP + Phosphate + H+ + Carboxybiotin-carboxyl-carrier protein | cytosol | 6.3.4.14 | 3821 and 3423 and 3822 | -
rxn06673_c0: Acetyl-CoA:carbon-dioxide ligase (ADP-forming) | Acetyl-CoA + Carboxybiotin-carboxyl-carrier protein -> Malonyl-CoA + Holo-[carboxylase] | cytosol | 6.4.1.2 | 993 and 2443 | -
rxn08521_c0: reduced-riboflavin:NAD+ oxidoreductase | NADH + 2 H+ + Riboflavin <-> NAD + Reduced riboflavin | cytosol | 1.5.1.30, 1.5.1.41 | 3498 | -
rxn03976_c0: reduced-riboflavin:NADP+ oxidoreductase | NADP + Reduced riboflavin <-> NADPH + 2 H+ + Riboflavin | cytosol | 1.5.1.30, 1.5.1.41 | 3498 | -
rxn05937_c0: Ferredoxin:NADP+ oxidoreductase | NADP + H+ + Reducedferredoxin <-> NADPH + Oxidizedferredoxin | cytosol | 1.18.1.2 | 2566 | -
rxn14159_c0: Ferredoxin:NADP+ oxidoreductase | NADPH + 2 Oxidizedferredoxin -> NADP + H+ + 2 Reducedferredoxin | cytosol | 1.18.1.2 | 2566 | -